One subsystem of KBase model GCF_001443605.1, a genome-scale metabolic model of Salinivirga cyanobacteriivorans: 58 reactions and 45 genes.
The model file names no subsystems; reactions are grouped by the subsystem or pathway that their identifiers have in BiGG, VMH, KEGG or MetaCyc, so a group may be only a fragment of its pathway.

1. guanosine-3',5'-bis(diphosphate) 3'-diphosphohydrolase, EC 3.1.7.2
   H2O + Guanosine 3',5'-bis(diphosphate) → PPi + GDP  (cytosol)
   Genes: L21SP5_RS15530 and L21SP5_RS19325
   KEGG R00336

2. ATP:AMP phosphotransferase, EC 2.7.4.3
   ATP + AMP + H+ ⇌ 2 ADP  (cytosol)
   Genes: L21SP5_RS00075 and L21SP5_RS08725
   KEGG R00127

3. AMP phosphoribohydrolase, EC 3.2.2.4
   H2O + AMP ⇌ ribose-5-phosphate + Adenine  (cytosol)
   Genes: L21SP5_RS02815
   KEGG R00182

4. Adenine aminohydrolase, EC 3.5.4.2
   H2O + H+ + Adenine → NH3 + HYXN  (cytosol)
   Genes: L21SP5_RS10105
   KEGG R01244

5. IMP:diphosphate phospho-D-ribosyltransferase, EC 2.4.2.8
   PRPP + HYXN → PPi + H+ + IMP  (cytosol)
   Genes: L21SP5_RS08730
   KEGG R01132

6. IMP:L-aspartate ligase (GDP-forming), EC 6.3.4.4
   GTP + L-Aspartate + IMP → Phosphate + GDP + 2 H+ + Adenylosuccinate  (cytosol)
   Genes: L21SP5_RS05080
   KEGG R01135

7. N6-(1,2-dicarboxyethyl)AMP AMP-lyase (fumarate-forming), EC 4.3.2.2
   Adenylosuccinate ⇌ AMP + Fumarate  (cytosol)
   Genes: L21SP5_RS05070
   KEGG R01083

8. 1-(5'-Phosphoribosyl)-5-amino-4-(N-succinocarboxamide)-imidazole AMP-lyase, EC 4.3.2.2
   SAICAR ⇌ H+ + Fumarate + AICAR  (cytosol)
   Genes: L21SP5_RS05070
   KEGG R04559

9. 10-Formyltetrahydrofolate:5'-phosphoribosyl-5-amino-4-imidazolecarboxamide formyltransferase, EC 2.1.2.3
   10-Formyltetrahydrofolate + AICAR ⇌ Tetrahydrofolate + FAICAR  (cytosol)
   Genes: L21SP5_RS13055
   KEGG R04560

10. 10-Formyltetrahydrofolate:5'-phosphoribosylglycinamide formyltransferase, EC 2.1.2.2
   10-Formyltetrahydrofolate + GAR ⇌ H+ + Tetrahydrofolate + N-Formyl-GAR  (cytosol)
   Genes: L21SP5_RS10950
   KEGG R04325

11. 5'-Phosphoribosylformylglycinamide:L-glutamine amido-ligase (ADP-forming), EC 6.3.5.3
   H2O + ATP + L-Glutamine + N-Formyl-GAR → ADP + Phosphate + L-Glutamate + H+ + 5'-Phosphoribosylformylglycinamidine  (cytosol)
   Genes: L21SP5_RS08655 and L21SP5_RS08815 and L21SP5_RS14915
   KEGG R04463

12. 2-(Formamido)-N1-(5-phosphoribosyl)acetamidine cyclo-ligase (ADP-forming), EC 6.3.3.1
   ATP + 5'-Phosphoribosylformylglycinamidine ⇌ ADP + Phosphate + H+ + AIR  (cytosol)
   Genes: L21SP5_RS11165
   KEGG R04208

13. IMP 1,2-hydrolase (decyclizing), EC 2.1.2.3, 3.5.4.10
   H2O + IMP ⇌ FAICAR  (cytosol)
   Genes: L21SP5_RS13055
   KEGG R01127

14. Inosine 5'-monophosphate phosphohydrolase, EC 3.1.3.5, 3.1.3.99
   H2O + IMP → Phosphate + Inosine  (cytosol)
   Genes: L21SP5_RS13915 and L21SP5_RS04555
   KEGG R01126

15. inosine:phosphate alpha-D-ribosyltransferase, EC 2.4.2.1, 2.4.2.15
   Phosphate + Inosine ⇌ HYXN + Ribose 1-phosphate  (cytosol)
   Genes: L21SP5_RS18295 and L21SP5_RS08845 and L21SP5_RS08780
   KEGG R01863

16. hypoxanthine:NAD+ oxidoreductase, EC 1.17.1.4
   H2O + NAD + HYXN ⇌ NADH + H+ + XAN  (cytosol)
   Genes: (L21SP5_RS13395 and L21SP5_RS13385) or L21SP5_RS13380 or L21SP5_RS13380
   KEGG R01768

17. xanthine:NAD+ oxidoreductase, EC 1.1.1.204, 1.17.1.4
   H2O + NAD + XAN → NADH + H+ + Urate  (cytosol)
   Genes: L21SP5_RS13380 and L21SP5_RS13395 and L21SP5_RS13385
   KEGG R02103

18. XMP:pyrophosphate phosphoribosyltransferase, EC 2.4.2.22, 2.4.2.8
   PRPP + XAN → PPi + H+ + XMP  (cytosol)
   Genes: L21SP5_RS08730
   KEGG R02142

19. Xanthosine-5'-phosphate:L-glutamine amido-ligase (AMP-forming), EC 6.3.5.2
   H2O + ATP + L-Glutamine + XMP → PPi + AMP + L-Glutamate + 3 H+ + GMP  (cytosol)
   Genes: L21SP5_RS14495
   KEGG R01231

20. Guanosine 5'-monophosphate phosphohydrolase, EC 3.1.3.5
   H2O + GMP → Phosphate + Guanosine  (cytosol)
   Genes: L21SP5_RS13915 and L21SP5_RS04555
   KEGG R01227

21. guanosine:phosphate alpha-D-ribosyltransferase, EC 2.4.2.1, 2.4.2.15
   Phosphate + Guanosine ⇌ Guanine + Ribose 1-phosphate  (cytosol)
   Genes: L21SP5_RS18295 and L21SP5_RS08845 and L21SP5_RS08780
   KEGG R02147

22. GMP:diphosphate 5-phospho-alpha-D-ribosyltransferase, EC 2.4.2.22, 2.4.2.7, 2.4.2.8
   PRPP + Guanine → PPi + H+ + GMP  (cytosol)
   Genes: L21SP5_RS08730
   KEGG R01229

23. ATP:GMP phosphotransferase, EC 2.7.4.8
   ATP + H+ + GMP ⇌ ADP + GDP  (cytosol)
   Genes: L21SP5_RS02990
   KEGG R00332

24. Deoxyguanosine:orthophosphate ribosyltransferase, EC 2.4.2.1, 2.4.2.4
   Phosphate + Deoxyguanosine ⇌ Guanine + deoxyribose-1-phosphate  (cytosol)
   Genes: L21SP5_RS18295 and L21SP5_RS08845 and L21SP5_RS08780
   KEGG R01969

25. Deoxyadenosine:orthophosphate ribosyltransferase, EC 2.4.2.1
   Phosphate + Deoxyadenosine ⇌ Adenine + deoxyribose-1-phosphate  (cytosol)
   Genes: L21SP5_RS18295 and L21SP5_RS08845 and L21SP5_RS08780
   KEGG R02557

26. Adenosine:phosphate alpha-D-ribosyltransferase, EC 2.4.2.1
   Phosphate + Adenosine ⇌ Adenine + Ribose 1-phosphate  (cytosol)
   Genes: L21SP5_RS18295 and L21SP5_RS08845 and L21SP5_RS08780
   KEGG R01561

27. Xanthosine:orthophosphate ribosyltransferase, EC 2.4.2.-, 2.4.2.1
   Phosphate + Xanthosine ⇌ XAN + Ribose 1-phosphate  (cytosol)
   Genes: L21SP5_RS18295 and L21SP5_RS08845 and L21SP5_RS08780
   KEGG R02297

28. Deoxyinosine:orthophosphate ribosyltransferase, EC 2.4.2.1, 2.4.2.4
   Phosphate + Deoxyinosine ⇌ HYXN + deoxyribose-1-phosphate  (cytosol)
   Genes: L21SP5_RS18295 and L21SP5_RS08845 and L21SP5_RS08780
   KEGG R02748

29. Xanthosine 5'-phosphate phosphohydrolase, EC 3.1.3.5
   H2O + XMP → Phosphate + Xanthosine  (cytosol)
   Genes: L21SP5_RS13915 and L21SP5_RS04555
   KEGG R02719

30. IMP:NAD+ oxidoreductase, EC 1.1.1.205
   H2O + NAD + IMP ⇌ NADH + H+ + XMP  (cytosol)
   Genes: L21SP5_RS14035
   KEGG R01130

31. 1-(5-Phospho-D-ribosyl)-5-amino-4-imidazolecarboxylate carboxy-lyase, EC 4.1.1.21
   H+ + 5'-Phosphoribosyl-4-carboxy-5-aminoimidazole → CO2 + AIR  (cytosol)
   Genes: L21SP5_RS08735 or L21SP5_RS08735
   KEGG R04209

32. 2'-Deoxyguanosine 5'-triphosphate:oxydized-thioredoxin 2'-oxidoreductase, EC 1.17.4.2
   GTP + trdrd → H2O + dGTP + trdox  (cytosol)
   Genes: L21SP5_RS18445
   KEGG R02020

33. dGTP triphosphohydrolase, EC 3.1.5.1
   H2O + dGTP ⇌ Deoxyguanosine + Triphosphate  (cytosol)
   Genes: L21SP5_RS08355 and L21SP5_RS09480
   KEGG R01856

34. ATP:deoxyguanosine 5'-phosphotransferase, EC 2.7.1.113
   ATP + Deoxyguanosine ⇌ ADP + H+ + dGMP  (cytosol)
   Genes: L21SP5_RS09060
   KEGG R01967

35. 2'-Deoxyguanosine 5'-monophosphate phosphohydrolase, EC 3.1.3.5
   H2O + dGMP → Phosphate + Deoxyguanosine  (cytosol)
   Genes: L21SP5_RS13915 and L21SP5_RS04555
   KEGG R01968

36. ATP:(d)GMP phosphotransferase, EC 2.7.4.12, 2.7.4.8
   ATP + H+ + dGMP ⇌ ADP + dGDP  (cytosol)
   Genes: L21SP5_RS02990
   KEGG R02090

37. ATP:dGDP phosphotransferase, EC 2.7.4.6
   ATP + dGDP ⇌ ADP + dGTP  (cytosol)
   Genes: L21SP5_RS02300
   KEGG R01857

38. rxn04457
   5-Hydroxy-2-oxo-4-ureido-2,5-dihydro-1H-imidazole-5-carboxylate → CO2 + (R)-Allantoin  (cytosol)
   KEGG R06605

39. 5-phosphoribosylamine:diphosphate phospho-alpha-D-ribosyltransferase (glutamate-amidating), EC 2.4.2.14
   H2O + L-Glutamine + PRPP → PPi + L-Glutamate + H+ + 5-Phosphoribosylamine  (cytosol)
   Genes: L21SP5_RS07545
   KEGG R01072

40. 5-Phospho-D-ribosylamine:glycine ligase (ADP-forming), EC 6.3.4.13
   ATP + Glycine + 5-Phosphoribosylamine → ADP + Phosphate + H+ + GAR  (cytosol)
   Genes: L21SP5_RS06950
   KEGG R04144

41. ATP:GDP phosphotransferase, EC 2.7.4.6
   ATP + GDP ⇌ ADP + GTP  (cytosol)
   Genes: L21SP5_RS02300
   KEGG R00330

42. Adenosine 5'-monophosphate phosphohydrolase, EC 3.1.3.5
   H2O + AMP → Phosphate + Adenosine  (cytosol)
   Genes: L21SP5_RS13915 and L21SP5_RS04555
   KEGG R00183

43. Adenosine aminohydrolase, EC 3.5.4.4
   H2O + H+ + Adenosine → NH3 + Inosine  (cytosol)
   Genes: L21SP5_RS07200
   KEGG R01560

44. 1-(5-Phosphoribosyl)-5-amino-4-carboxyimidazole:L-aspartate ligase (ADP-forming), EC 6.3.2.6
   ATP + L-Aspartate + 5'-Phosphoribosyl-4-carboxy-5-aminoimidazole → ADP + Phosphate + H+ + SAICAR  (cytosol)
   Genes: L21SP5_RS04830
   KEGG R04591

45. ATP:IDP phosphotransferase, EC 2.7.4.6
   ATP + IDP ⇌ ADP + ITP  (cytosol)
   Genes: L21SP5_RS02300
   KEGG R00722

46. ATP:sulfate adenylyltransferase, EC 2.7.7.4
   ATP + Sulfate ⇌ PPi + APS  (cytosol)
   Genes: L21SP5_RS17360 or L21SP5_RS17355
   KEGG R00529

47. ATP:adenylylsulfate 3'-phosphotransferase, EC 2.7.1.25
   ATP + APS ⇌ ADP + 3-phosphoadenylylsulfate + H+  (cytosol)
   Genes: L21SP5_RS11770
   KEGG R00509

48. ATP:GTP 3'-diphosphotransferase, EC 2.7.6.5
   ATP + GTP ⇌ AMP + 2 H+ + Guanosine 5'-triphosphate,3'-diphosphate  (cytosol)
   Genes: L21SP5_RS15530 and L21SP5_RS19325
   KEGG R00429

49. ATP diphosphate-lyase (cyclizing; 3',5'-cyclic-AMP-forming), EC 4.6.1.1
   ATP → PPi + H+ + cAMP  (cytosol)
   Genes: (L21SP5_RS01700 and L21SP5_RS05045 and L21SP5_RS09380 and L21SP5_RS07160 and L21SP5_RS16345) or (L21SP5_RS01700 and L21SP5_RS09380 and L21SP5_RS05045 and L21SP5_RS07160 and L21SP5_RS16345)
   KEGG R00089

50. 2',3'-Cyclic AMP 3'-nucleotidohydrolase, EC 3.1.4.16
   H2O + 2',3'-Cyclic AMP → H+ + 3'-AMP  (cytosol)
   Genes: L21SP5_RS04555
   KEGG R03537

51. 2',3'-Cyclic GMP 3'-nucleotidohydrolase, EC 3.1.4.16
   H2O + 2',3'-Cyclic GMP → H+ + Gp  (cytosol)
   Genes: L21SP5_RS04555
   KEGG R05135

52. ATP:carbamate phosphotransferase, EC 2.7.2.2
   ATP + CO2 + NH3 ⇌ ADP + 2 H+ + Carbamoylphosphate  (cytosol)
   Genes: L21SP5_RS01480
   KEGG R00150

53. 2'-Deoxyadenosine 5'-triphosphate:oxydized-thioredoxin 2'-oxidoreductase, EC 1.17.4.2
   ATP + trdrd → H2O + dATP + trdox  (cytosol)
   Genes: L21SP5_RS18445
   KEGG R02014

54. ATP:dADP phosphotransferase, EC 2.7.4.6
   ATP + dADP ⇌ ADP + dATP  (cytosol)
   Genes: L21SP5_RS02300
   KEGG R01137

55. ATP:deoxyadenosine 5'-phosphotransferase, EC 2.7.1.76
   ATP + Deoxyadenosine ⇌ ADP + H+ + dAMP  (cytosol)
   Genes: L21SP5_RS09060
   KEGG R02089

56. ATP:dAMP phosphotransferase, EC 2.7.4.11, 2.7.4.3
   ATP + H+ + dAMP ⇌ ADP + dADP  (cytosol)
   Genes: L21SP5_RS00075 and L21SP5_RS08725
   KEGG R01547

57. 2'-Deoxyadenosine 5'-monophosphate phosphohydrolase, EC 3.1.3.5
   H2O + dAMP → Phosphate + Deoxyadenosine  (cytosol)
   Genes: L21SP5_RS13915 and L21SP5_RS04555
   KEGG R02088

58. Deoxyadenosine aminohydrolase, EC 3.5.4.4
   H2O + H+ + Deoxyadenosine → NH3 + Deoxyinosine  (cytosol)
   Genes: L21SP5_RS07200
   KEGG R02556

Subsystem: Purine metabolism